S-methyl-5-thio-alpha-D-ribose 1-phosphate degradation II in an organism or community that the file does not name
Subsystem of C_acetobutylicum (DriesClose/Validation-PaRMMoSaHN), a genome-scale metabolic model of an organism or community that the file does not name. It holds 3 reactions and 7 genes.

reaction | equation | compartment | EC | gene rule | PMID
rxn00453_c0: O-acetyl-L-homoserine:methanethiol 3-amino-3-carboxypropyltransferase | MTTL + O-Acetyl-L-homoserine → H+ + L-Methionine + Acetate | cytosol | 2.5.1.49 | BCPNCO_00570 or BCPNCO_02180 or BCPNCO_02185 or BCPNCO_04915 or BCPNCO_14250 | -
rxn00952_c0: O-acetyl-L-homoserine:hydrogen sulfide S-(3-amino-3-carboxypropyl)transferase | O-Acetyl-L-homoserine + H2S → Acetate + Homocysteine | cytosol | 2.5.1.49 | BCPNCO_00570 or BCPNCO_02180 or BCPNCO_02185 or BCPNCO_04915 or BCPNCO_14250 | -
rxn05733_c0: O3-acetyl-L-serine:thiosulfate 2-amino-2-carboxyethyltransferase (reducing, L-cysteine-forming) | O-Acetyl-L-serine + H2S2O3 + trdrd → H+ + Acetate + L-Cysteine + Sulfite + trdox | cytosol | 2.5.1.49 | BCPNCO_00570 or BCPNCO_02180 or BCPNCO_02185 or BCPNCO_04915 or BCPNCO_04920 or BCPNCO_11455 or BCPNCO_14250 | -

Genes: BCPNCO_00570, BCPNCO_02180, BCPNCO_02185, BCPNCO_04915, BCPNCO_14250, BCPNCO_04920, BCPNCO_11455